One subsystem of reconB (resendislab/Modeling_Heterogeneity_Cancer_Metabolism_MICOM), a genome-scale metabolic model of Homo sapiens: 7 reactions and 5 genes.

reaction | equation | compartment | EC | gene rule | PMID
methylenetetrahydrofolate dehydrogenase (NAD) | NAD(1-) + (6R)-5,10-methylenetetrahydrofolate(2-) <=> NADH(2-) + (6R)-5,10-methenyltetrahydrofolate | cytoplasm | 1.5.1.5 | MTHFD2L or MTHFD2 | 2786332
methenyltetrahydrofolate cyclohydrolase | H2O + (6R)-5,10-methenyltetrahydrofolate <=> 10-formyltetrahydrofolate(2-) + H+ | cytoplasm | 3.5.4.9 | MTHFD1 | 2786332
methylenetetrahydrofolate dehydrogenase (NADP) | NADP(3-) + (6R)-5,10-methylenetetrahydrofolate(2-) <=> NADPH(4-) + (6R)-5,10-methenyltetrahydrofolate | cytoplasm | 1.5.1.5 | MTHFD1 or MTHFR | 2786332
dihydrofolate reductase | H+ + NADPH(4-) + dihydrofolate(2-) <=> NADP(3-) + (6S)-5,6,7,8-tetrahydrofolate(2-) | cytoplasm | 1.5.1.3 | DHFR | 6504041
Dihydrofolate:NAD+ oxidoreductase Folate biosynthesis EC:1.5.1.3 | NAD(1-) + dihydrofolate(2-) <=> NADH(2-) + folic acid | cytoplasm | 1.5.1.3 | DHFR | 15153070, 1631094, 6882460
Dihydrofolate:NADP+ oxidoreductase One carbon pool by folate / Folate biosynthesis EC:1.5.1.3 | NADPH(4-) + folic acid => NADP(3-) + dihydrofolate(2-) | mitochondrion | 1.5.1.3 | - | 15153070, 16171773, 1631094, 4396284, 6882460, 962851
5,6,7,8-Tetrahydrofolate:NADP+ oxidoreductase One carbon pool by folate / Folate biosynthesis EC:1.5.1.3 | H+ + NADPH(4-) + dihydrofolate(2-) => NADP(3-) + (6S)-5,6,7,8-tetrahydrofolate(2-) | mitochondrion | 1.5.1.3 | - | 15153070, 16171773, 1631094, 6882460, 962851

Genes: DHFR, MTHFD1, MTHFR, MTHFD2L, MTHFD2

Subsystem: Folate metabolism